Organism: Mus musculus
Category: Metabolic

## Reactions
1. NADH + Dihydroxyacetone phosphate + Hydrogen Ion => NAD + Glycerol 3-phosphate; catalyst: Glycerol-3-phosphate dehydrogenase [NAD(+)], cytoplasmic (Gpd1)
2. Heneicosanoyl-CoA + Glycerol 3-phosphate => Coenzyme A + LPA(21:0/0:0); catalyst: Glycerol-3-phosphate acyltransferase 1, mitochondrial (Gpam)
3. Transport: LPA(21:0/0:0) [Mitochondrial Outer Membrane] => LPA(21:0/0:0) [Endoplasmic Reticulum Membrane]
4. LPA(21:0/0:0) + Lauroyl-CoA => Coenzyme A + PA(21:0/12:0); catalyst: 1-acyl-sn-glycerol-3-phosphate acyltransferase beta (Agpat2)
5. Water + PA(21:0/12:0) => DG(21:0/12:0/0:0) + Phosphate; catalyst: Phosphatidate phosphatase LPIN1 (Lpin1)
6. DG(21:0/12:0/0:0) + Anteisopentadecanoyl-CoA => Coenzyme A + TG(21:0/12:0/a-15:0); catalyst: Diacylglycerol O-acyltransferase 1 (Dgat1)

## Linked pathways
Glycolysis via Dihydroxyacetone phosphate

## Proteins
Diacylglycerol O-acyltransferase 1 (Dgat1, Q9Z2A7); Glycerol-3-phosphate acyltransferase 1, mitochondrial (Gpam, Q61586); Phosphatidate phosphatase LPIN1 (Lpin1, Q91ZP3); 1-acyl-sn-glycerol-3-phosphate acyltransferase beta (Agpat2, Q8K3K7); Glycerol-3-phosphate dehydrogenase [NAD(+)], cytoplasmic (Gpd1, P13707)

## Metabolites
Anteisopentadecanoyl-CoA; Coenzyme A; DG(21:0/12:0/0:0); Dihydroxyacetone phosphate; Glycerol 3-phosphate; Heneicosanoyl-CoA; Hydrogen Ion; LPA(21:0/0:0); Lauroyl-CoA; NAD; NADH; PA(21:0/12:0); Phosphate; TG(21:0/12:0/a-15:0); Water

## Summary
A triglyceride (TG, triacylglycerol, TAG, or triacylglyceride) is an ester derived from glycerol and three fatty acids. Triglycerides are the main constituents of body fat in humans and other animals, as well as vegetable fat. They are also present in the blood to enable the bidirectional transference of adipose fat and blood glucose from the liver, and are a major component of human skin oils (Wikipedia). De novo biosynthesis of triglycerides is also known as the phosphatidic acid pathway, and it is mainly associated with the liver and adipose tissue. All membrane-localized enzymes are coloured dark green in the image. First, dihydroxyacetone phosphate (or glycerone phosphate) from glycolysis is used by the cytosolic enzyme glycerol-3-phosphate dehydrogenase [NAD(+)] to synthesize sn-glycerol 3-phosphate. Second, the mitochondrial outer membrane enzyme glycerol-3-phosphate acyltransferase esterifies an acyl-group to the sn-1 position of sn-glycerol 3-phosphate to form 1-acyl-sn-glycerol 3-phosphate (lysophosphatidic acid or LPA). The next three steps are localized to the endoplasmic reticulum membrane. The enzyme 1-acyl-sn-glycerol-3-phosphate acyltransferase converts LPA into phosphatidic acid (1,2-diacyl-sn-glycerol 3-phosphate) by esterifying an acyl-group to the sn-2 position of the glycerol backbone. Next, magnesium-dependent phosphatidate phosphatase catalyzes the conversion of phosphatidic acid into diacylglycerol. Last, the enzyme diacylglycerol O-acyltransferase synthesizes triacylglycerol from diacylglycerol and a fatty acyl-CoA.

Pathway: De Novo Triacylglycerol Biosynthesis TG(21:0/12:0/a-15:0) (SMP0102126, PW103166)